bsubtilis (hollowjellyfish0405/GEM-Analysis-gapseq-AlphaGEM-Zebrafish): S-methyl-5-thio-alpha-D-ribose 1-phosphate degradation III
Organism: an organism or community that the file does not name
6 reactions and 6 genes.

- MTTL + O-Acetyl-L-homoserine → H+ + L-Methionine + Acetate in the cytosol. O-acetyl-L-homoserine:methanethiol 3-amino-3-carboxypropyltransferase (EC 2.5.1.49), encoded by sp_O05394_O05394 or sp_O31632_O31632. KEGG R00651; MetaNetX MNXR95634.
- O-Acetyl-L-homoserine + H2S → Acetate + Homocysteine in the cytosol. O-acetyl-L-homoserine:hydrogen sulfide S-(3-amino-3-carboxypropyl)transferase (EC 2.5.1.49), encoded by sp_O05394_O05394 or sp_O31632_O31632. KEGG R01287; MetaNetX MNXR95631.
- methylthioribose-1-phosphate ⇌ methylthioribulose-1-phosphate in the cytosol. 5-Methylthio-5-deoxy-D-ribose-1-phosphate ketol-isomerase (EC 5.3.1.23), encoded by sp_O31662_O31662. KEGG R04420; MetaNetX MNXR101759.
- O-Acetyl-L-serine + H2S2O3 + trdrd → H+ + Acetate + L-Cysteine + Sulfite + trdox in the cytosol. O3-acetyl-L-serine:thiosulfate 2-amino-2-carboxyethyltransferase (reducing, L-cysteine-forming) (EC 2.5.1.47), encoded by sp_O05393_O05393 or sp_O05394_O05394 or sp_O31632_O31632 or sp_O34476_O34476 or sp_P37887_P37887. KEGG R04859; MetaNetX MNXR95636.
- 5-Deoxyribose-1-phosphate ⇌ 5-deoxy-D-ribulose-1-phosphate-c0 in the cytosol. S-methyl-5-thioribose-1-phosphate isomerase (EC 5.3.1.23), encoded by sp_O31662_O31662.
- 5-deoxy-D-ribulose-1-phosphate-c0 ⇌ Acetaldehyde + Glycerone-phosphate in the cytosol. 5-deoxyribulose-1-phosphate aldolase (EC 4.1.2.62), no gene assigned.